Methionine and cysteine metabolism in Escherichia coli NE098
Subsystem of AGORA2 Escherichia coli NE098, a genome-scale metabolic model of Escherichia coli NE098, version 2.01. It holds 30 reactions and 42 genes.

1. homoserine O-succinyltransferase (HSST), EC 2.3.1.46
   L-homoserine + Succinyl-CoA -> CoA + O-Succinyl-L-homoserine  (cytosol)
   Genes: 1005486.3.4989.peg
   MetaNetX MNXR3051

2. O-succinylhomoserine lyase reversible (SHSL1r), EC 4.2.99.9
   L-cysteine + O-Succinyl-L-homoserine <-> L-cystathionine + H+ + Succinate  (cytosol)
   Genes: WP_001301705.1 or BC02_RS25735
   MetaNetX MNXR15065

3. cystathionine b-lyase (CYSTL), EC 4.4.1.8
   L-cystathionine + H2O -> L-homocysteine + Ammonium + Pyruvate  (cytosol)
   Genes: WP_001302355.1 or BC02_RS20535
   MetaNetX MNXR93712

4. Adenosylhomocysteinase (AHC), EC 3.3.1.1
   S-Adenosyl-L-homocysteine + H2O <-> Adenosine + L-homocysteine  (cytosol)
   Genes: WP_000891621.1
   MetaNetX MNXR578

5. Cystathionine Beta-Synthase (CYSTS), EC 4.2.1.22
   L-homocysteine + L-serine -> L-cystathionine + H2O  (cytosol)
   Genes: 1005486.3.3259_5.peg or 1005486.3.3266_7.peg
   Rhea 10115; KEGG R01290; MetaNetX MNXR97019

6. Methionine Synthase (METS), EC 2.1.1.13
   5-Methyltetrahydrofolate + L-homocysteine -> H+ + L-methionine + 5,6,7,8-Tetrahydrofolate  (cytosol)
   Genes: 1005486.3.4995.peg
   Rhea 11175; KEGG R00946; MetaNetX MNXR101481

7. Methionine Adenosyltransferase (METAT), EC 2.5.1.6
   ATP + H2O + L-methionine -> S-Adenosyl-L-methionine + phosphate + Diphosphate  (cytosol)
   Genes: BC02_RS31565 or BC02_RS20180
   Rhea 21083; KEGG R00177; MetaNetX MNXR101407

8. Methyltransferase (5MTHCYST), EC 2.1.1.-
   5 Methyltetrahydropteroyltri L glutamate + S-Adenosyl-L-homocysteine + H+ <-> S-Adenosyl-L-methionine + Tetrahydropteroyltri L glutamate  (cytosol)
   Genes: BC02_RS25120 or WP_000153902.1
   MetaNetX MNXR29256

9. S-adenosyl-L-methionine:(S)-coclaurine-N-methyltransferase (AMETCMT)
   S-Adenosyl-L-methionine + (S)-Coclaurine <-> S-Adenosyl-L-homocysteine + H+ + (S)-N-Methylcoclaurine  (cytosol)
   Genes: BC02_RS11525 or WP_001286577.1

10. S-adenosylhomocysteine nucleosidase reversible (AHCYSNS_r), EC 3.2.2.9
   S-Adenosyl-L-homocysteine + H2O <-> Adenine + S-Ribosyl-L-homocysteine  (cytosol)
   Genes: BC02_RS01520 and BC02_RS01520
   MetaNetX MNXR579

11. S-ribosylhomocysteine cleavage enzyme (RHCCE), EC 4.4.1.21
   S-Ribosyl-L-homocysteine -> 4,5-dihydroxy-2,3-pentanedione + L-homocysteine  (cytosol)
   Genes: WP_001130215.1 or BC02_RS18750
   MetaNetX MNXR4623

12. 5 methyltetrahydropteroyltriglutamate homocysteine S methyltransferase (MTHPTGHM), EC 2.1.1.14
   5 Methyltetrahydropteroyltri L glutamate + L-homocysteine -> L-methionine + Tetrahydropteroyltri L glutamate  (cytosol)
   Genes: 1005486.3.4800_18.peg
   MetaNetX MNXR7613

13. methionine g lyase (METGL), EC 4.4.1.11
   H2O + L-methionine -> 2-Oxobutanoate + Methanethiol + Ammonium  (cytosol)
   Genes: BC02_RS14245
   MetaNetX MNXR83302

14. O-succinylhomoserine lyase (elimination), reversible (SHSL4r), EC 4.2.99.9
   H2O + O-Succinyl-L-homoserine <-> 2-Oxobutanoate + H+ + Ammonium + Succinate  (cytosol)
   Genes: WP_001301705.1 or BC02_RS25735
   MetaNetX MNXR84197

15. L-methionine methanethiol-lyase (METML)
   L-methionine <-> 2-Aminobut-2-enoate + Methanethiol  (cytosol)
   Genes: BC02_RS14245

16. L-methionine-S-oxide reductase, reversible (METSOXR1r), EC 1.8.4.13, 1.8.4.14
   L-Methionine Sulfoxide + Reduced thioredoxin <-> H2O + L-methionine + Oxidized thioredoxin  (cytosol)
   Genes: BC02_RS27215
   MetaNetX MNXR83306

17. cysteine synthase (Thiosulfate) (CYSS3r), EC 2.5.1.47
   O-Acetyl-L-serine + Reduced thioredoxin + thiosulfate(2-) <-> Acetate + L-cysteine + H+ + Sulfite + Oxidized thioredoxin  (cytosol)
   Genes: BC02_RS17455
   MetaNetX MNXR82091

18. Cysteine Desulfhydrase (CYSDS), EC 4.4.1.1
   L-cysteine + H2O -> Hydrogen sulfide + Ammonium + Pyruvate  (cytosol)
   Genes: WP_001302355.1 or BC02_RS20535
   MetaNetX MNXR82085

19. cysteine synthase (CYSS), EC 2.5.1.47
   O-Acetyl-L-serine + Hydrogen sulfide -> Acetate + L-cysteine + H+  (cytosol)
   Genes: 1005486.3.3259_5.peg or 1005486.3.3266_7.peg
   MetaNetX MNXR30965

20. Cysteine Transaminase (CYSTA), EC 2.6.1.1, 2.6.1.3
   2-Oxoglutarate + L-cysteine <-> L-glutamate + 3-mercaptopyruvate  (cytosol)
   Genes: WP_000612040.1
   KEGG R00896; MetaNetX MNXR96990

21. 2-keto-4-methylthiobutyrate transamination (UNK3), EC 2.6.1.5, 2.6.1.57
   2-keto-4-methylthiobutyrate + L-glutamate -> 2-Oxoglutarate + L-methionine  (cytosol)
   Genes: BC02_RS04060
   KEGG R07396; MetaNetX MNXR95923

22. 3-Mercaptopyruvate:Cyanide Sulfurtransferase (HMR_6515), EC 2.8.1.2
   3-mercaptopyruvate + Sulfite -> Pyruvate + thiosulfate(2-)  (cytosol)
   Genes: BC02_RS05260 or WP_000951221.1
   Rhea 21743; KEGG R03105

23. 3-sulfolactate bisulfite-lyase (SLBSL)
   3-Sulfolactate <-> H+ + Pyruvate + Sulfite  (cytosol)
   Genes: BC02_RS12610 or WP_001237796.1

24. 3-Mercaptolactate:NAD+ Oxidoreductase (MCLOR), EC 1.1.1.27
   3-Mercaptolactate + NAD+ <-> H+ + 3-mercaptopyruvate + NADH  (cytosol)
   Genes: BC02_RS23680
   MetaNetX MNXR69411

25. 3-Mercaptopyruvate Sulfurtransferase (MCPST), EC 2.8.1.2
   hydrogen cyanide + 3-mercaptopyruvate -> H+ + Pyruvate + thiocyanate  (cytosol)
   Genes: WP_000951221.1 or BC02_RS05260
   KEGG R03106; MetaNetX MNXR101422

26. O-Acetyl-L-homoserine succinate-lyase (adding cysteine) (METB1), EC 2.5.1.48
   O-Acetyl-L-homoserine + L-cysteine -> Acetate + L-cystathionine + H+  (cytosol)
   Genes: 1005486.3.4922.peg
   MetaNetX MNXR79604

27. S-adenosyl-L-methionine:S-adenosyl-L-methionine 3-amino-3-carboxypropyltransferase (AMTH3A3CPT)
   3 S-Adenosyl-L-methionine <-> 3 5-Methylthioadenosine + 4 H+ + Nicotianamine  (cytosol)
   Genes: BC02_RS17455

28. RE3009C
   Phosphoadenosine phosphosulfate + Reduced thioredoxin -> 2 H+ + adenosine 3,5-bismonophosphate(4-) + Sulfite + Oxidized thioredoxin  (cytosol)
   Genes: (unknown gene and BC02_RS19130) or (WP_000526515.1 or WP_000534648.1 or WP_000213028.1)
   MetaNetX MNXR83571

29. Serine acetyltransferase (EC 2.3.1.30) (SERATi)
   Acetyl-CoA + L-serine -> O-Acetyl-L-serine + CoA  (cytosol)
   Genes: 1005486.3.2626_1.peg or 1005486.3.4529_1.peg or 1005486.3.537_4.peg
   MetaNetX MNXR4808

30. L-Serine Ammonia-Lyase Ec:4.3.1.17 (r0060)
   L-serine -> Ammonium + Pyruvate  (cytosol)
   Genes: (WP_000624305.1 or WP_000622104.1) or ((BC02_RS21060 or BC02_RS13475 or BC02_RS19325) and (BC02_RS21060 or BC02_RS13475 or BC02_RS19325))
   MetaNetX MNXR84190

Genes: BC02_RS25120, WP_000153902.1, WP_000891621.1, BC02_RS01520, BC02_RS11525, WP_001286577.1, BC02_RS17455, WP_001302355.1, BC02_RS20535, 1005486.3.3259_5.peg, 1005486.3.3266_7.peg, WP_000612040.1, BC02_RS05260, WP_000951221.1, 1005486.3.4989.peg, BC02_RS23680, BC02_RS31565, BC02_RS20180, 1005486.3.4922.peg, BC02_RS14245, 1005486.3.4995.peg, BC02_RS27215, 1005486.3.4800_18.peg, BC02_RS19130, WP_000526515.1, WP_000534648.1, WP_000213028.1, WP_001130215.1, BC02_RS18750, 1005486.3.2626_1.peg, 1005486.3.4529_1.peg, 1005486.3.537_4.peg, WP_001301705.1, BC02_RS25735, BC02_RS12610, WP_001237796.1, BC02_RS04060, WP_000624305.1, WP_000622104.1, BC02_RS21060, BC02_RS13475, BC02_RS19325